A KEGG organism pathway
Organism: Aminobacter sp. NyZ550 (Prokaryotes > Bacteria > Alphaproteobacteria > Aminobacter)
Genes are placed on KEGG's reference pathway by orthology. The organism may not use every step.
Only part of this genome's gene assignments is listed here.

[Reaction sequence 1 (genes listed for only part of it)]
Step 1: UDP-N-acetyl-alpha-D-glucosamine => UDP-3-O-(3-hydroxytetradecanoyl)-N-acetylglucosamine. (3R)-3-Hydroxytetradecanoyl-[acyl-carrier protein] + UDP-N-acetyl-alpha-D-glucosamine <=> Acyl-carrier protein + UDP-3-O-(3-hydroxytetradecanoyl)-N-acetylglucosamine (R04567, EC 2.3.1.129). Catalysed by UDP-N-acetylglucosamine acyltransferase: lpxA (N7E70_018840).
Step 2: UDP-3-O-(3-hydroxytetradecanoyl)-N-acetylglucosamine => UDP-3-O-(3-hydroxytetradecanoyl)-D-glucosamine. UDP-3-O-(3-hydroxytetradecanoyl)-N-acetylglucosamine + H2O <=> UDP-3-O-(3-hydroxytetradecanoyl)-D-glucosamine + Acetate (R04587, EC 3.5.1.108). Catalysed by UDP-3-O-[3-hydroxymyristoyl] N-acetylglucosamine deacetylase: lpxC (N7E70_013230).
Step 3: UDP-3-O-(3-hydroxytetradecanoyl)-D-glucosamine => UDP-2,3-bis(3-hydroxytetradecanoyl)glucosamine. UDP-3-O-(3-hydroxytetradecanoyl)-D-glucosamine + (3R)-3-Hydroxytetradecanoyl-[acyl-carrier protein] <=> UDP-2,3-bis(3-hydroxytetradecanoyl)glucosamine + Acyl-carrier protein (R04550, EC 2.3.1.191). Catalysed by UDP-3-O-[3-hydroxymyristoyl] glucosamine N-acyltransferase: lpxD (N7E70_018850).
Step 4: UDP-2,3-bis(3-hydroxytetradecanoyl)glucosamine => Lipid X. Reaction R04549.
Step 5: UDP-2,3-bis(3-hydroxytetradecanoyl)glucosamine + Lipid X => Lipid A disaccharide. UDP-2,3-bis(3-hydroxytetradecanoyl)glucosamine + Lipid X <=> UDP + Lipid A disaccharide (R04606, EC 2.4.1.182). Catalysed by lipid-A-disaccharide synthase: lpxB (N7E70_018830).
Step 6: Lipid A disaccharide => 2,3,2'3'-Tetrakis(3-hydroxytetradecanoyl)-D-glucosaminyl-1,6-beta-D-glucosamine 1,4'-bisphosphate. ATP + Lipid A disaccharide <=> ADP + 2,3,2'3'-Tetrakis(3-hydroxytetradecanoyl)-D-glucosaminyl-1,6-beta-D-glucosamine 1,4'-bisphosphate (R04657, EC 2.7.1.130). Catalysed by tetraacyldisaccharide 4'-kinase: lpxK (N7E70_020695).
Step 7: 2,3,2'3'-Tetrakis(3-hydroxytetradecanoyl)-D-glucosaminyl-1,6-beta-D-glucosamine 1,4'-bisphosphate => 3-Deoxy-D-manno-octulosonyl-lipid IV(A). 2,3,2'3'-Tetrakis(3-hydroxytetradecanoyl)-D-glucosaminyl-1,6-beta-D-glucosamine 1,4'-bisphosphate + CMP-3-deoxy-D-manno-octulosonate <=> 3-Deoxy-D-manno-octulosonyl-lipid IV(A) + CMP (R04658, EC 2.4.99.12). Catalysed by 3-deoxy-D-manno-octulosonic-acid transferase: waaA (N7E70_020700).
Step 8: 3-Deoxy-D-manno-octulosonyl-lipid IV(A) => KDO2-lipid IVA. 3-Deoxy-D-manno-octulosonyl-lipid IV(A) + CMP-3-deoxy-D-manno-octulosonate <=> KDO2-lipid IVA + CMP (R05074, EC 2.4.99.13). Catalysed by 3-deoxy-D-manno-octulosonic-acid transferase: waaA.
Step 9: KDO2-lipid IVA => Lauroyl-KDO2-lipid IV(A). Reaction R05146.
Step 10: Lauroyl-KDO2-lipid IV(A) => KDO2-lipid A. Reaction R05075.

[Further reactions]
KDO2-lipid A => (S)-2-Hydroxymyristate-modified lipid A. KDO2-lipid A + 2-Oxoglutarate + Oxygen <=> (S)-2-Hydroxymyristate-modified lipid A + Succinate + CO2 (R12210, EC 1.14.11.-). Catalysed by beta-hydroxylase: N7E70_015125.
3-Deoxy-D-manno-octulosonyl-lipid IV(A) + CMP-3-deoxy-D-manno-octulosonate <=> Di[3-deoxy-D-manno-octulosonyl]-lipid IV(A) + CMP (R06285, EC 2.4.99.13). Catalysed by 3-deoxy-D-manno-octulosonic-acid transferase: waaA.

Name of this pathway: Lipopolysaccharide biosynthesis - Aminobacter sp. NyZ550
KEGG pathway amio00540
Class: Metabolism > Glycan biosynthesis and metabolism
